terpenoid backbone biosynthesis in Arabidopsis thaliana
Subsystem of Model Exported from COBRA Toolbox (emilpaulitz/PCM), a genome-scale metabolic model of Arabidopsis thaliana. It holds 18 reactions and 29 genes.

reaction | equation | compartment | EC | gene rule | PMID
R01123: isopentenyl-diphosphate Delta3-Delta2-isomerase | [PR0101] Isopentenyl_diphosphate <=> Dimethylallyl_diphosphate | chloroplast | 5.3.3.2 | lcl_NC_050101.1_prot_XP_008649644.1_3546 or lcl_NC_050102.1_prot_NP_001105037.1_3548 or lcl_NC_050103.1_prot_NP_001183828.1_2107 | -
DMAT_h: dimethylallyltranstransferase_d0 | [PR0101] Isopentenyl_diphosphate + Dimethylallyl_diphosphate => Diphosphate, Pyrophosphate + Geranyl_diphosphate | chloroplast | 2.5.1.1 | - | -
MEPCT_h: 2-C-methyl-D-erythritol 4-phosphate cytidylyltransferase | Cytidine triphosphate + H+, proton + 2-C-Methyl-D-erythritol_4-phosphate <=> Diphosphate, Pyrophosphate + 4-Cytidine_5-diphospho-2-C-methyl-D-erythritol | chloroplast | 2.7.7.60 | - | -
GPPS_h: geranylgeranyl pyrophosphate synthetase d0 | [PR0101] Isopentenyl_diphosphate + [PR010301] trans_trans-Farnesyl_diphosphate <=> Diphosphate, Pyrophosphate + Geranylgeranyl_diphosphate | chloroplast | 2.5.1.29 | - | -
R07475: geranylgeranyl-diphosphate:isopentenyl-diphosphate transtransferase | 3 H+, proton + [PR0101] Isopentenyl_diphosphate + Geranylgeranyl_diphosphate => Diphosphate, Pyrophosphate + all-trans-Pentaprenyl diphosphate | chloroplast | 2.5.1.81 | A0A0U3BRC5 | -
R09246: geranylgeranyl-diphosphate:isopentenyl-diphosphate transferase (adding 2 isopentenyl units) | 3 H+, proton + 2 [PR0101] Isopentenyl_diphosphate + Geranylgeranyl_diphosphate => 2 Diphosphate, Pyrophosphate + all-trans-Hexaprenyl diphosphate | chloroplast | 2.5.1.82 | GRMZM2G112728_T05.CDS or GRMZM2G163809_T05.CDS or GRMZM2G112728_T03.CDS or GRMZM2G115077_T01.CDS or GRMZM2G112728_T01.CDS or GRMZM2G163809_T03.CDS or GRMZM2G163809_T06.CDS or GRMZM2G112728_T06.CDS or GRMZM2G112728_T04.CDS or GRMZM2G163809_T04.CDS or GRMZM2G112728_T02.CDS or GRMZM2G163809_T01.CDS or GRMZM2G163809_T02.CDS | -
CDPMEK_h: CDP-ME_kinase | Adenosine 5-triphosphate + 4-Cytidine_5-diphospho-2-C-methyl-D-erythritol => Adenosine 5-diphosphate + H+, proton + 2-Phospho-4-cytidine_5-diphospho-2-C-methyl-D-erythritol | chloroplast | 2.7.1.148 | LOC100282760 | -
R08210: dimethylallyl diphosphate:ferredoxin oxidoreductase | 2 H+, proton + 2 Reduced ferredoxin + [PR0101] 1-Hydroxy-2-methyl-2-butenyl_4-diphosphate => H2O, water + 2 Oxidized ferredoxin + Dimethylallyl_diphosphate | chloroplast | 1.17.7.4 | - | -
R08199: dimethylallyl-diphosphate diphosphate-lyase (isoprene-forming) | Dimethylallyl_diphosphate => Diphosphate, Pyrophosphate + Isoprene | chloroplast | 4.2.3.27 | Q50L36 | -
DXS_h: 1-deoxy-D-xylulose-5-phosphate_synthase | Pyruvate + H+, proton + Glyceraldehyde 3-phosphate => CO2, carbon dioxide + 1-Deoxy-D-xylulose_5-phosphate | chloroplast | 2.2.1.7 | LOC606430 or lcl_NC_050101.1_prot_NP_001157805.1_3504 | -
DXPRI_h: 1-deoxy-D-xylulose-5-phosphate_isomeroreductase | NADP+ + 2-C-Methyl-D-erythritol_4-phosphate <=> NADPH + H+, proton + 1-Deoxy-D-xylulose_5-phosphate | chloroplast | 1.1.1.267 | lcl_NC_050098.1_prot_NP_001105139.1_1041 | -
HMEPS_h: (E)-4-hydroxy-3-methylbut-2-enyl-diphosphate synthase | H+, proton + 2 Reduced ferredoxin + 2-C-Methyl-D-erythritol 2 4-cyclodiphosphate => H2O, water + 2 Oxidized ferredoxin + [PR0101] 1-Hydroxy-2-methyl-2-butenyl_4-diphosphate | chloroplast | 1.17.7.1 | LOC542690 or lcl_NC_050100.1_prot_NP_001105676.1_4712 | -
R09250: geranyl-diphosphate:isopentenyl-diphosphate transtransferase (adding 7 isopentenyl units) | 3 H+, proton + 7 [PR0101] Isopentenyl_diphosphate + Geranyl_diphosphate => 7 Diphosphate, Pyrophosphate + all-trans-Nonaprenyl diphosphate | chloroplast | 2.5.1.84 | Os05g0582300 or Os12g0271700 | -
R09245: (2E,6E)-farnesyl-diphosphate:isopentenyl-diphosphate farnesyltranstransferase (adding 3 isopentenyl units) | 3 H+, proton + 3 [PR0101] Isopentenyl_diphosphate + [PR010301] trans_trans-Farnesyl_diphosphate => 3 Diphosphate, Pyrophosphate + all-trans-Hexaprenyl diphosphate | chloroplast | 2.5.1.83 | GRMZM2G112728_T05.CDS or GRMZM2G163809_T05.CDS or GRMZM2G112728_T03.CDS or GRMZM2G115077_T01.CDS or GRMZM2G112728_T01.CDS or GRMZM2G163809_T03.CDS or GRMZM2G163809_T06.CDS or GRMZM2G112728_T06.CDS or GRMZM2G112728_T04.CDS or GRMZM2G163809_T04.CDS or GRMZM2G112728_T02.CDS or GRMZM2G163809_T01.CDS or GRMZM2G163809_T02.CDS | -
R09247: (2E,6E)-farnesyl-diphosphate:isopentenyl-diphosphate farnesyltranstransferase (adding 4 isopentenyl units) | 3 H+, proton + 4 [PR0101] Isopentenyl_diphosphate + [PR010301] trans_trans-Farnesyl_diphosphate => 4 Diphosphate, Pyrophosphate + all-trans-Heptaprenyl diphosphate | chloroplast | 2.5.1.30 | GRMZM2G112728_T05.CDS or GRMZM2G163809_T05.CDS or GRMZM2G112728_T03.CDS or GRMZM2G115077_T01.CDS or GRMZM2G112728_T01.CDS or GRMZM2G163809_T03.CDS or GRMZM2G163809_T06.CDS or GRMZM2G112728_T06.CDS or GRMZM2G112728_T04.CDS or GRMZM2G163809_T04.CDS or GRMZM2G112728_T02.CDS or GRMZM2G163809_T01.CDS or GRMZM2G163809_T02.CDS | -
R09248: (2E,6E)-farnesyl-diphosphate:isopentenyl-diphosphate farnesyltranstransferase (adding 5 isopentenyl units) | 3 H+, proton + 5 [PR0101] Isopentenyl_diphosphate + [PR010301] trans_trans-Farnesyl_diphosphate => 5 Diphosphate, Pyrophosphate + all-trans-Octaprenyl diphosphate | chloroplast | 2.5.1.90 | GRMZM2G112728_T05.CDS or GRMZM2G163809_T05.CDS or GRMZM2G112728_T03.CDS or GRMZM2G115077_T01.CDS or GRMZM2G112728_T01.CDS or GRMZM2G163809_T03.CDS or GRMZM2G163809_T06.CDS or GRMZM2G112728_T06.CDS or GRMZM2G112728_T04.CDS or GRMZM2G163809_T04.CDS or GRMZM2G112728_T02.CDS or GRMZM2G163809_T01.CDS or GRMZM2G163809_T02.CDS | -
R05637: 2-Phospho-4-(cytidine 5'-diphospho)-2-C-methyl-D-erythritol CMP-lyase (cyclizing) | 2-Phospho-4-cytidine_5-diphospho-2-C-methyl-D-erythritol => Cytidine 5-monophosphate + 2-C-Methyl-D-erythritol 2 4-cyclodiphosphate | chloroplast | 4.6.1.12 | LOC100276918 or LOC100284320 or lcl_NC_050100.1_prot_NP_001144085.1_5243 | -
FPPS_h: (2E,6E)-farnesyl diphosphate synthase | [PR0101] Isopentenyl_diphosphate + Geranyl_diphosphate => Diphosphate, Pyrophosphate + [PR010301] trans_trans-Farnesyl_diphosphate | chloroplast | 2.5.1.10 | - | -

Genes: lcl_NC_050101.1_prot_XP_008649644.1_3546, lcl_NC_050102.1_prot_NP_001105037.1_3548, lcl_NC_050103.1_prot_NP_001183828.1_2107, LOC100276918, LOC100284320, lcl_NC_050100.1_prot_NP_001144085.1_5243, LOC606430, lcl_NC_050101.1_prot_NP_001157805.1_3504, lcl_NC_050098.1_prot_NP_001105139.1_1041, LOC100282760, LOC542690, lcl_NC_050100.1_prot_NP_001105676.1_4712, A0A0U3BRC5, Os05g0582300, Os12g0271700, Q50L36, GRMZM2G112728_T05.CDS, GRMZM2G163809_T05.CDS, GRMZM2G112728_T03.CDS, GRMZM2G115077_T01.CDS, GRMZM2G112728_T01.CDS, GRMZM2G163809_T03.CDS, GRMZM2G163809_T06.CDS, GRMZM2G112728_T06.CDS, GRMZM2G112728_T04.CDS, GRMZM2G163809_T04.CDS, GRMZM2G112728_T02.CDS, GRMZM2G163809_T01.CDS, GRMZM2G163809_T02.CDS